Saccharomyces cerevisiae S288c (NBISweden/workshop_omics_integration): Transport, Endoplasmic Reticular
Organism: Saccharomyces cerevisiae S288C
16 reactions.

1. 6 phospho D glucono 1 5 lactone endoplasmic reticular transport via diffusion
   6-phospho-D-glucono-1,5-lactone [cytosol] <=> 6-phospho-D-glucono-1,5-lactone [endoplasmic reticulum]

2. Ceramide 1  C24  endoplasmic reticular transport
   Ceramide 1 Sphinganinen C240 [cytosol] <=> Ceramide 1 Sphinganinen C240 [endoplasmic reticulum]

3. Ceramide 1  C26  endoplasmic reticular transport
   Ceramide 1 Sphinganinen C260 [cytosol] <=> Ceramide 1 Sphinganinen C260 [endoplasmic reticulum]

4. Ceramide 2  C24  endoplasmic reticular transport
   Ceramide 2 Phytosphingosinen C240 [cytosol] <=> Ceramide 2 Phytosphingosinen C240 [endoplasmic reticulum]

5. Ceramide 2  C26  endoplasmic reticular transport
   Ceramide 2 Phytosphingosinen C260 [cytosol] <=> Ceramide 2 Phytosphingosinen C260 [endoplasmic reticulum]

6. Dolichol phosphate endoplasmic reticular transport via proton symport
   Dolichol phosphate [cytosol] + H+ [cytosol] <=> Dolichol phosphate [endoplasmic reticulum] + H+ [endoplasmic reticulum]

7. Ergosterol endoplasmic reticular transport
   Ergosterol [endoplasmic reticulum] <=> Ergosterol [cytosol]

8. Ergosta 5 6 22 24  28  tetraen 3beta ol endoplamic reticular transport
   Ergosta 5 7 22 24 28 tetraen 3beta ol [cytosol] <=> Ergosta 5 7 22 24 28 tetraen 3beta ol [endoplasmic reticulum]

9. Glucose 6 phosphate endoplasmic reticular transport via diffusion
   D-Glucose 6-phosphate [cytosol] <=> D-Glucose 6-phosphate [endoplasmic reticulum]

10. H2O endoplasmic reticulum transport
   H2O [cytosol] <=> H2O [endoplasmic reticulum]

11. Mannan endoplasmic reticulum transport via diffusion
   Mannan [cytosol] <=> Mannan [endoplasmic reticulum]

12. O2  transport  endoplasmic reticulum
   O2 [cytosol] <=> O2 [endoplasmic reticulum]

13. Phytosphinganine 1 phosphate endoplasmic reticular transport
   Phytosphingosine 1 phosphate [cytosol] => Phytosphingosine 1 phosphate [endoplasmic reticulum]

14. Sphinganine 1 phosphate endoplasmic reticular transport
   Sphinganine 1 phosphate [cytosol] => Sphinganine 1 phosphate [endoplasmic reticulum]

15. Squalene 2 3 epoxide endoplamic reticular transport
   S Squalene 2 3 epoxide [endoplasmic reticulum] <=> S Squalene 2 3 epoxide [cytosol]

16. Squalene endoplamic reticular transport
   Squalene [cytosol] <=> Squalene [endoplasmic reticulum]